# Microbial metabolism in diverse environments - Kitasatospora setae (part 2 of 2)
KEGG pathway ksk01120
Organism: Kitasatospora setae (Prokaryotes > Bacteria > Actinomycetota > Kitasatospora)
Genes are placed on KEGG's reference pathway by orthology. The organism may not use every step.

[Further reactions]
* 2-Oxoglutarate <=> Succinyl-CoA. 2-Oxoglutarate + CoA + NAD+ <=> Succinyl-CoA + CO2 + NADH + H+ (R08549, EC 1.2.1.105). Catalysed by dihydrolipoyl dehydrogenase: lpd1, lpd2; multifunctional 2-oxoglutarate metabolism enzyme: KSE_49630, KSE_59230.
* L-Glutamate <=> 4-Aminobutanoate. L-Glutamate <=> 4-Aminobutanoate + CO2 (R00261, EC 4.1.1.15). Catalysed by glutamate decarboxylase: KSE_25120.
* 4-Aminobutanoate <=> Succinate semialdehyde. 4-Aminobutanoate + 2-Oxoglutarate <=> Succinate semialdehyde + L-Glutamate (R01648, EC 2.6.1.19). Catalysed by 4-aminobutyrate aminotransferase / (S)-3-amino-2-methylpropionate transaminase / 5-aminovalerate transaminase: gabT.
* L-Glutamate <=> L-Glutamyl-tRNA(Glu). tRNA(Glu) + L-Glutamate + ATP <=> L-Glutamyl-tRNA(Glu) + Diphosphate + AMP (R05578, EC 6.1.1.17). Catalysed by glutamyl-tRNA synthetase: gltX (KSE_51380).
* L-Glutamyl-tRNA(Glu) <=> (S)-4-Amino-5-oxopentanoate. L-Glutamyl-tRNA(Glu) + NADPH + H+ <=> (S)-4-Amino-5-oxopentanoate + tRNA(Glu) + NADP+ (R04109, EC 1.2.1.70). Catalysed by glutamyl-tRNA reductase: hemA (KSE_33630).
* (S)-4-Amino-5-oxopentanoate <=> 5-Aminolevulinate. 5-Aminolevulinate <=> (S)-4-Amino-5-oxopentanoate (R02272, EC 5.4.3.8). Catalysed by glutamate-1-semialdehyde 2,1-aminomutase: hemL (KSE_33300).
* 5-Aminolevulinate <=> Porphobilinogen. 2 5-Aminolevulinate <=> Porphobilinogen + 2 H2O (R00036, EC 4.2.1.24). Catalysed by porphobilinogen synthase: hemB (KSE_33600).
* Porphobilinogen <=> Hydroxymethylbilane. 4 Porphobilinogen + H2O <=> Hydroxymethylbilane + 4 Ammonia (R00084, EC 2.5.1.61). Catalysed by hydroxymethylbilane synthase: hemC3 (KSE_17950), hemC2 (KSE_23210), hemC1 (KSE_33620).
* Hydroxymethylbilane <=> Uroporphyrinogen III. Hydroxymethylbilane <=> Uroporphyrinogen III + H2O (R03165, EC 4.2.1.75). Catalysed by uroporphyrinogen-III synthase: KSE_28830; uroporphyrinogen III methyltransferase / synthase: cobA_hemD (KSE_33610).
* Uroporphyrinogen III <=> Precorrin 2. 2 S-Adenosyl-L-methionine + Uroporphyrinogen III <=> 2 S-Adenosyl-L-homocysteine + Precorrin 2 (R03194, EC 2.1.1.107). Catalysed by uroporphyrin-III C-methyltransferase / precorrin-2 dehydrogenase / sirohydrochlorin ferrochelatase: cysG (KSE_14760); uroporphyrinogen III methyltransferase / synthase: cobA_hemD.
* Precorrin 2 <=> Sirohydrochlorin. Precorrin 2 + NAD+ <=> Sirohydrochlorin + NADH + H+ (R03947, EC 1.3.1.76). Catalysed by uroporphyrin-III C-methyltransferase / precorrin-2 dehydrogenase / sirohydrochlorin ferrochelatase: cysG.
* 3-Phospho-D-glycerate <=> 3-Phosphonooxypyruvate. 3-Phospho-D-glycerate + NAD+ <=> 3-Phosphonooxypyruvate + NADH + H+ (R01513, EC 1.1.1.95). Catalysed by D-3-phosphoglycerate dehydrogenase / 2-oxoglutarate reductase: serA (KSE_51210).
* D-Fructose 6-phosphate <=> D-Erythrose 4-phosphate. D-Fructose 6-phosphate + Orthophosphate <=> Acetyl phosphate + D-Erythrose 4-phosphate + H2O (R00761, EC 4.1.2.22). Catalysed by xylulose-5-phosphate/fructose-6-phosphate phosphoketolase: KSE_40820.
* D-Fructose 6-phosphate <=> D-Fructose 1,6-bisphosphate. Diphosphate + D-Fructose 6-phosphate <=> Orthophosphate + D-Fructose 1,6-bisphosphate (R00764, EC 2.7.1.90). Catalysed by ATP-dependent phosphofructokinase / diphosphate-dependent phosphofructokinase: KSE_08490, KSE_51540.
* D-Ribose 5-phosphate <=> 5-Phospho-alpha-D-ribose 1-diphosphate. ATP + D-Ribose 5-phosphate <=> AMP + 5-Phospho-alpha-D-ribose 1-diphosphate (R01049, EC 2.7.6.1). Catalysed by ribose-phosphate pyrophosphokinase: prsA (KSE_46410).
* L-Serine <=> O-Acetyl-L-serine. L-Serine + Acetyl-CoA <=> O-Acetyl-L-serine + CoA (R00586, EC 2.3.1.30). Catalysed by serine O-acetyltransferase: KSE_29550, cysE (KSE_59210).
* Hydrogen sulfide + O-Acetyl-L-serine <=> Acetate + L-Cysteine. O-Acetyl-L-serine + Hydrogen sulfide <=> L-Cysteine + Acetate (R00897, EC 2.5.1.47). Catalysed by cysteine synthase: KSE_16580, cysK (KSE_59180).
* L-Serine <=> 5,10-Methylenetetrahydromethanopterin. L-Serine + 5,6,7,8-Tetrahydromethanopterin <=> 5,10-Methylenetetrahydromethanopterin + Glycine + H2O (R09099, EC 2.1.2.1). Catalysed by glycine hydroxymethyltransferase: glyA2, glyA3, glyA1.
* 2-Phospho-D-glycerate <=> 3-Phospho-D-glycerate (R01518, EC 5.4.2.11). Catalysed by 2,3-bisphosphoglycerate-dependent phosphoglycerate mutase: gpm (KSE_34550).
* alpha-D-Glucose 6-phosphate <=> beta-D-Fructose 6-phosphate (R02740, EC 5.3.1.9). Catalysed by glucose-6-phosphate isomerase: pgi.
* Homogentisate <=> 4-Maleylacetoacetate. Homogentisate + Oxygen <=> 4-Maleylacetoacetate (R02519, EC 1.13.11.5). Catalysed by homogentisate 1,2-dioxygenase: KSE_61810.
* Maleylpyruvate <=> 3-Fumarylpyruvate (R03868, EC 5.2.1.4). Catalysed by maleylpyruvate isomerase: KSE_22720, KSE_55310.
* 4-Hydroxybenzoate <=> Phenol. 4-Hydroxybenzoate <=> Phenol + CO2 (R01238, EC 4.1.1.61). Catalysed by flavin prenyltransferase: pad1 (KSE_10510), KSE_33090.
* 4-Hydroxybenzoate <=> 3,4-Dihydroxybenzoate. 4-Hydroxybenzoate + Oxygen + NADPH + H+ <=> 3,4-Dihydroxybenzoate + NADP+ + H2O (R01298, EC 1.14.13.2). Catalysed by p-hydroxybenzoate 3-monooxygenase: pobA2 (KSE_55520), pobA1 (KSE_75180).
* 3-Hydroxybenzoate <=> 2,5-Dihydroxybenzoate. 3-Hydroxybenzoate + Oxygen + NADH + H+ <=> 2,5-Dihydroxybenzoate + NAD+ + H2O (R02589, EC 1.14.13.24). Catalysed by 3-hydroxybenzoate 6-monooxygenase: KSE_58270.
* S-(Hydroxymethyl)glutathione <=> S-Formylglutathione. S-(Hydroxymethyl)glutathione + NAD+ <=> S-Formylglutathione + NADH + H+ (R06983, EC 1.1.1.284). Catalysed by S-(hydroxymethyl)glutathione dehydrogenase / alcohol dehydrogenase: KSE_01540, KSE_24060.
* D-Gluconic acid <=> 6-Phospho-D-gluconate. ATP + D-Gluconic acid <=> ADP + 6-Phospho-D-gluconate (R01737, EC 2.7.1.12). Catalysed by gluconokinase: KSE_15690.
* L-Aspartate 4-semialdehyde <=> (2S,4S)-4-Hydroxy-2,3,4,5-tetrahydrodipicolinate. L-Aspartate 4-semialdehyde + Pyruvate <=> (2S,4S)-4-Hydroxy-2,3,4,5-tetrahydrodipicolinate + H2O (R10147, EC 4.3.3.7). Catalysed by 4-hydroxy-tetrahydrodipicolinate synthase: dapA4 (KSE_10180), dapA3 (KSE_20810), dapA1 (KSE_53340), dapA2 (KSE_60280).
* L-2,4-Diaminobutanoate <=> 1,3-Diaminopropane. L-2,4-Diaminobutanoate <=> 1,3-Diaminopropane + CO2 (R07650, EC 4.1.1.86). Catalysed by L-2,4-diaminobutyrate decarboxylase: KSE_62530.
* 2-Hydroxy-5-carboxymethylmuconate semialdehyde <=> 5-Carboxymethyl-2-hydroxymuconate. 2-Hydroxy-5-carboxymethylmuconate semialdehyde + NADP+ + H2O <=> 5-Carboxymethyl-2-hydroxymuconate + NADPH + H+ (R04419, EC 1.1.1.312). Catalysed by 2-hydroxy-4-carboxymuconate semialdehyde hemiacetal dehydrogenase: pcmB.
* 3-Hydroxypimeloyl-CoA <=> 3-Oxopimeloyl-CoA. 3-Hydroxypimeloyl-CoA + NAD+ <=> 3-Oxopimeloyl-CoA + NADH + H+ (R05305, EC 1.1.1.35). Catalysed by 3-hydroxyacyl-CoA dehydrogenase / enoyl-CoA hydratase / 3-hydroxybutyryl-CoA epimerase: KSE_18890.
* 3-Oxopimeloyl-CoA <=> Glutaryl-CoA. 3-Oxopimeloyl-CoA + CoA <=> Glutaryl-CoA + Acetyl-CoA (R05586, EC 2.3.1.16). Catalysed by acetyl-CoA acyltransferase: KSE_55070.
* Urate <=> 5-Hydroxyisourate. Urate + Oxygen + H2O <=> 5-Hydroxyisourate + Hydrogen peroxide (R02106, EC 1.7.3.3). Catalysed by urate oxidase: KSE_63370.
* 5-Hydroxyisourate <=> 5-Hydroxy-2-oxo-4-ureido-2,5-dihydro-1H-imidazole-5-carboxylate. 5-Hydroxyisourate + H2O <=> 5-Hydroxy-2-oxo-4-ureido-2,5-dihydro-1H-imidazole-5-carboxylate (R06601, EC 3.5.2.17). Catalysed by 5-hydroxyisourate hydrolase: KSE_63380.
* 5-Hydroxy-2-oxo-4-ureido-2,5-dihydro-1H-imidazole-5-carboxylate <=> (S)-Allantoin. 5-Hydroxy-2-oxo-4-ureido-2,5-dihydro-1H-imidazole-5-carboxylate <=> (S)-Allantoin + CO2 (R06604, EC 4.1.1.97). Catalysed by 2-oxo-4-hydroxy-4-carboxy-5-ureidoimidazoline decarboxylase: KSE_30370, KSE_63390.
* (S)-Allantoin <=> Allantoate. (S)-Allantoin + H2O <=> Allantoate (R02425, EC 3.5.2.5). Catalysed by allantoinase: pucH (KSE_63450).
* Allantoate <=> (S)-Ureidoglycolate + Urea. Allantoate + H2O <=> (S)-Ureidoglycolate + Urea (R02422, EC 3.5.3.4). Catalysed by allantoicase: alc (KSE_63460).
* Urea <=> HCO3- + Ammonia. Urea + 2 H2O <=> HCO3- + 2 Ammonia (R13420, EC 3.5.1.5). Catalysed by urease subunit alpha: ureC2 (KSE_19620), ureC1 (KSE_63560); urease subunit beta: ureB (KSE_63550); urease subunit gamma: ureA (KSE_63530); urease subunit gamma/beta: KSE_19610.
* Ammonia <=> L-Glutamine. ATP + L-Glutamate + Ammonia <=> ADP + Orthophosphate + L-Glutamine (R00253, EC 6.3.1.2). Catalysed by glutamine synthetase: glnA3 (KSE_04110), glnA1 (KSE_22320), glnA2 (KSE_23450), glnII (KSE_56110), KSE_56570.
* 1,3,7-Trimethyluric acid <=> 3,6,8-Trimethylallantoin. 1,3,7-Trimethyluric acid + Oxygen + 2 H2O <=> 3,6,8-Trimethylallantoin + CO2 + Hydrogen peroxide (R07981, EC 1.7.3.3). Catalysed by urate oxidase: KSE_63370.
* Acrylic acid <=> Acrylamide. Acrylic acid + Ammonia <=> Acrylamide + H2O (R05551, EC 3.5.1.4). Catalysed by amidase: KSE_10730.
* 3'-Phosphoadenylyl sulfate <=> Adenylyl sulfate. 3'-Phosphoadenylyl sulfate + H2O <=> Adenylyl sulfate + Orthophosphate (R00508, EC 3.1.3.7). Catalysed by bifunctional oligoribonuclease and PAP phosphatase NrnA: KSE_53100.
* O-Succinyl-L-homoserine + Hydrogen sulfide <=> L-Homocysteine + Succinate (R01288, EC 2.5.1.48). Catalysed by cystathionine gamma-synthase: metB (KSE_47320).
* Thiosulfate <=> Sulfite. Thiosulfate + Cyanide ion <=> Sulfite + Thiocyanate (R01931, EC 2.8.1.1). Catalysed by thiosulfate/3-mercaptopyruvate sulfurtransferase: sseA2 (KSE_20140), KSE_43650, sseA1 (KSE_54250).
* Parapyruvate <=> Pyruvate. Parapyruvate <=> 2 Pyruvate (R00008, EC 4.1.3.17). Catalysed by 4-hydroxy-4-methyl-2-oxoglutarate aldolase: pcmE (KSE_75160).
* D-Glucose 1-phosphate <=> UDP-glucose. UTP + D-Glucose 1-phosphate <=> Diphosphate + UDP-glucose (R00289, EC 2.7.7.9). Catalysed by UTP--glucose-1-phosphate uridylyltransferase: galU2 (KSE_00850t), galU1 (KSE_45850), galU3 (KSE_75890t).
* UDP-glucose <=> UDP-glucuronate. UDP-glucose + H2O + 2 NAD+ <=> UDP-glucuronate + 2 NADH + 2 H+ (R00286, EC 1.1.1.22). Catalysed by UDPglucose 6-dehydrogenase: ugd (KSE_29580).
* 4-Carboxy-4-hydroxy-2-oxoadipate <=> Pyruvate + Oxaloacetate. 4-Carboxy-4-hydroxy-2-oxoadipate <=> Oxaloacetate + Pyruvate (R00350, EC 4.1.3.17). Catalysed by 4-hydroxy-4-methyl-2-oxoglutarate aldolase: pcmE.
* O-Phospho-L-serine <=> L-Serine. O-Phospho-L-serine + H2O <=> L-Serine + Orthophosphate (R00582, EC 3.1.3.3). Catalysed by phosphoserine phosphatase: serB (KSE_57140).
* (R)-Lactate <=> Pyruvate. (R)-Lactate + NAD+ <=> Pyruvate + NADH + H+ (R00704, EC 1.1.1.28). Catalysed by D-lactate dehydrogenase: ldhA (KSE_08500).
* Ethanol <=> Acetaldehyde. Ethanol + NAD+ <=> Acetaldehyde + NADH + H+ (R00754, EC 1.1.1.1). Catalysed by S-(hydroxymethyl)glutathione dehydrogenase / alcohol dehydrogenase: KSE_01540, KSE_24060; acetaldehyde dehydrogenase / alcohol dehydrogenase: adhE; alcohol dehydrogenase, propanol-preferring: KSE_23240, adh (KSE_66420).
* D-Fructose 1-phosphate <=> Glycerone phosphate. D-Fructose 1-phosphate <=> Glycerone phosphate + D-Glyceraldehyde (R02568, EC 4.1.2.13). Catalysed by fructose-bisphosphate aldolase, class II: fba, KSE_43980.
* alpha-D-Glucose <=> beta-D-Glucose (R01602, EC 5.1.3.3). Catalysed by aldose 1-epimerase: galM2 (KSE_17250), galM1 (KSE_74180).
* beta-D-Glucose <=> beta-D-Glucose 6-phosphate. ATP + beta-D-Glucose <=> ADP + beta-D-Glucose 6-phosphate (R01600, EC 2.7.1.2). Catalysed by glucokinase: KSE_10190, KSE_11200, KSE_20940, glk1 (KSE_21660), KSE_44000, KSE_61440, glk2 (KSE_63960).
* beta-D-Glucose <=> beta-D-Glucose 6-phosphate. Polyphosphate + beta-D-Glucose <=> Polyphosphate + beta-D-Glucose 6-phosphate (R02187, EC 2.7.1.63). Catalysed by polyphosphate glucokinase: ppgK (KSE_47920).
* alpha-D-Glucose <=> alpha-D-Glucose 6-phosphate. ATP + alpha-D-Glucose <=> ADP + alpha-D-Glucose 6-phosphate (R01786, EC 2.7.1.2). Catalysed by glucokinase: KSE_10190, KSE_11200, KSE_20940, glk1, KSE_44000, KSE_61440, glk2.
* alpha-D-Glucose <=> alpha-D-Glucose 6-phosphate. Polyphosphate + alpha-D-Glucose <=> Polyphosphate + alpha-D-Glucose 6-phosphate (R02189, EC 2.7.1.63). Catalysed by polyphosphate glucokinase: ppgK.
* D-Glucose 1-phosphate <=> alpha-D-Glucose 6-phosphate (R00959, EC 5.4.2.2). Catalysed by phosphoglucomutase: pgm2 (KSE_60870).
* Butanal <=> Butanoyl-CoA. Butanal + CoA + NAD+ <=> Butanoyl-CoA + NADH + H+ (R01172, EC 1.2.1.10). Catalysed by acetaldehyde dehydrogenase / alcohol dehydrogenase: adhE; acetaldehyde dehydrogenase: KSE_23720.
* Butanoyl-CoA <=> Crotonoyl-CoA. Butanoyl-CoA + NADP+ <=> Crotonoyl-CoA + NADPH + H+ (R09738, EC 1.3.1.86). Catalysed by crotonyl-CoA reductase: ccr1 (KSE_56510), ccr3 (KSE_65530), ccr2 (KSE_70410).
* Benzoyl phosphate <=> Benzoate. Benzoyl phosphate + H2O <=> Benzoate + Orthophosphate (R01421, EC 3.6.1.7). Catalysed by acylphosphatase: acyP2 (KSE_02550), acyP1 (KSE_51720).
* Cholesterol <=> Cholest-4-en-3-one. Cholesterol + Oxygen <=> Cholest-4-en-3-one + Hydrogen peroxide (R01459, EC 1.1.3.6). Catalysed by cholesterol oxidase: choD (KSE_30980).
* Pyridoxine <=> Pyridoxal. Pyridoxine + NADP+ <=> Pyridoxal + NADPH + H+ (R01708, EC 1.1.1.65). Catalysed by pyridoxine 4-dehydrogenase: KSE_11120, KSE_58360.
* Pyridoxamine <=> Pyridoxal. Pyridoxamine + H2O + Oxygen <=> Pyridoxal + Ammonia + Hydrogen peroxide (R01710, EC 1.4.3.5). Catalysed by pyridoxamine 5'-phosphate oxidase: pdxH (KSE_44700), KSE_63670.
* Pyridoxine <=> Pyridoxal. Pyridoxine + Oxygen <=> Pyridoxal + Hydrogen peroxide (R01711, EC 1.4.3.5). Catalysed by pyridoxamine 5'-phosphate oxidase: pdxH, KSE_63670.
* L-Homoserine <=> O-Phospho-L-homoserine. ATP + L-Homoserine <=> ADP + O-Phospho-L-homoserine (R01771, EC 2.7.1.39). Catalysed by homoserine kinase: thrB (KSE_50020).
* O-Phospho-L-homoserine <=> L-Threonine. O-Phospho-L-homoserine + H2O <=> L-Threonine + Orthophosphate (R01466, EC 4.2.3.1). Catalysed by threonine synthase: thrC2 (KSE_44080), thrC1 (KSE_50010).
* L-Threonine <=> Glycine. L-Threonine <=> Glycine + Acetaldehyde (R00751, EC 4.1.2.48). Catalysed by threonine aldolase: KSE_17040.
* L-Homoserine <=> L-Aspartate 4-semialdehyde. L-Homoserine + NAD+ <=> L-Aspartate 4-semialdehyde + NADH + H+ (R01773, EC 1.1.1.3). Catalysed by homoserine dehydrogenase: hom (KSE_50000).
* L-Homoserine <=> L-Aspartate 4-semialdehyde. L-Homoserine + NADP+ <=> L-Aspartate 4-semialdehyde + NADPH + H+ (R01775, EC 1.1.1.3). Catalysed by homoserine dehydrogenase: hom.
* L-Homoserine <=> O-Succinyl-L-homoserine. Succinyl-CoA + L-Homoserine <=> CoA + O-Succinyl-L-homoserine (R01777, EC 2.3.1.46). Catalysed by homoserine O-acetyltransferase/O-succinyltransferase: metX (KSE_72870).
* L-Rhamnonate <=> 2-Dehydro-3-deoxy-L-rhamnonate. L-Rhamnonate <=> 2-Dehydro-3-deoxy-L-rhamnonate + H2O (R03774, EC 4.2.1.90). Catalysed by L-rhamnonate dehydratase: KSE_40790.
* N-Succinyl-LL-2,6-diaminoheptanedioate <=> LL-2,6-Diaminoheptanedioate. N-Succinyl-LL-2,6-diaminoheptanedioate + H2O <=> Succinate + LL-2,6-Diaminoheptanedioate (R02734, EC 3.5.1.18). Catalysed by succinyl-diaminopimelate desuccinylase: dapE (KSE_48460).
* LL-2,6-Diaminoheptanedioate <=> meso-2,6-Diaminoheptanedioate (R02735, EC 5.1.1.7). Catalysed by diaminopimelate epimerase: dapF2 (KSE_32600), dapF3 (KSE_32630), dapF1 (KSE_53750).
* meso-2,6-Diaminoheptanedioate <=> L-Lysine. meso-2,6-Diaminoheptanedioate <=> L-Lysine + CO2 (R00451, EC 4.1.1.20). Catalysed by diaminopimelate decarboxylase: lysA2 (KSE_12280), KSE_12700, KSE_16840, lysA1 (KSE_49990), KSE_65870.
* L-Fuculose 1-phosphate <=> (S)-Lactaldehyde + Glycerone phosphate. L-Fuculose 1-phosphate <=> Glycerone phosphate + (S)-Lactaldehyde (R02262, EC 4.1.2.17). Catalysed by L-fuculose-phosphate aldolase: KSE_60290.
* 2-Carboxy-2,5-dihydro-5-oxofuran-2-acetate <=> 2-Oxo-2,3-dihydrofuran-5-acetate. 2-Carboxy-2,5-dihydro-5-oxofuran-2-acetate <=> 2-Oxo-2,3-dihydrofuran-5-acetate + CO2 (R03470, EC 4.1.1.44). Catalysed by 4-carboxymuconolactone decarboxylase: KSE_09100.
* D-Allose 6-phosphate <=> D-Allulose 6-phosphate (R09030, EC 5.3.1.6). Catalysed by ribose 5-phosphate isomerase B: rpiB.
* 3-Hydroxy-3-(4-methylpent-3-en-1-yl)glutaryl-CoA <=> 7-Methyl-3-oxo-6-octenoyl-CoA. 3-Hydroxy-3-(4-methylpent-3-en-1-yl)glutaryl-CoA <=> 7-Methyl-3-oxo-6-octenoyl-CoA + Acetate (R08090, EC 4.1.3.4). Catalysed by hydroxymethylglutaryl-CoA lyase: hmgL (KSE_26840).
* 7-Methyl-3-oxo-6-octenoyl-CoA <=> 5-Methylhex-4-enoyl-CoA + Acetyl-CoA. 7-Methyl-3-oxo-6-octenoyl-CoA + CoA <=> 5-Methylhex-4-enoyl-CoA + Acetyl-CoA (R08091, EC 2.3.1.16). Catalysed by acetyl-CoA acyltransferase: KSE_55070.
* (2E)-5-Methylhexa-2,4-dienoyl-CoA <=> 3-Hydroxy-5-methylhex-4-enoyl-CoA. (2E)-5-Methylhexa-2,4-dienoyl-CoA + H2O <=> 3-Hydroxy-5-methylhex-4-enoyl-CoA (R08093, EC 4.2.1.17). Catalysed by enoyl-CoA hydratase: KSE_61760; 3-hydroxyacyl-CoA dehydrogenase / enoyl-CoA hydratase / 3-hydroxybutyryl-CoA epimerase: KSE_18890.
* 3-Hydroxy-5-methylhex-4-enoyl-CoA <=> 5-Methyl-3-oxo-4-hexenoyl-CoA. 3-Hydroxy-5-methylhex-4-enoyl-CoA + NAD+ <=> 5-Methyl-3-oxo-4-hexenoyl-CoA + NADH + H+ (R08094, EC 1.1.1.35). Catalysed by 3-hydroxyacyl-CoA dehydrogenase / enoyl-CoA hydratase / 3-hydroxybutyryl-CoA epimerase: KSE_18890.
* 5-Methyl-3-oxo-4-hexenoyl-CoA <=> 3-Methylcrotonyl-CoA. 5-Methyl-3-oxo-4-hexenoyl-CoA + CoA <=> 3-Methylcrotonyl-CoA + Acetyl-CoA (R08095, EC 2.3.1.16). Catalysed by acetyl-CoA acyltransferase: KSE_55070.
* 4-Hydroxyphenylglyoxylate <=> 4-Hydroxybenzaldehyde. 4-Hydroxyphenylglyoxylate <=> 4-Hydroxybenzaldehyde + CO2 (R02672, EC 4.1.1.7). Catalysed by benzoylformate decarboxylase: KSE_00920t, KSE_66320, KSE_75300, KSE_75820t.
* 2-Aminoethylphosphonate <=> Phosphonoacetaldehyde. 2-Aminoethylphosphonate + Pyruvate <=> Phosphonoacetaldehyde + L-Alanine (R04152, EC 2.6.1.37). Catalysed by 2-aminoethylphosphonate-pyruvate transaminase: KSE_22700.
* O-Phospho-L-serine <=> 3-Phosphonooxypyruvate. O-Phospho-L-serine + 2-Oxoglutarate <=> 3-Phosphonooxypyruvate + L-Glutamate (R04173, EC 2.6.1.52). Catalysed by phosphoserine aminotransferase: serC (KSE_44680).
* 2,3,4,5-Tetrahydrodipicolinate <=> (2S,4S)-4-Hydroxy-2,3,4,5-tetrahydrodipicolinate. 2,3,4,5-Tetrahydrodipicolinate + NAD+ + H2O <=> (2S,4S)-4-Hydroxy-2,3,4,5-tetrahydrodipicolinate + NADH + H+ (R04198, EC 1.17.1.8). Catalysed by 4-hydroxy-tetrahydrodipicolinate reductase: dapB (KSE_53310).
* 2,3,4,5-Tetrahydrodipicolinate <=> (2S,4S)-4-Hydroxy-2,3,4,5-tetrahydrodipicolinate. 2,3,4,5-Tetrahydrodipicolinate + NADP+ + H2O <=> (2S,4S)-4-Hydroxy-2,3,4,5-tetrahydrodipicolinate + NADPH + H+ (R04199, EC 1.17.1.8). Catalysed by 4-hydroxy-tetrahydrodipicolinate reductase: dapB.
* Protoanemonin <=> cis-Acetylacrylate. Protoanemonin + H2O <=> cis-Acetylacrylate (R05510, EC 3.1.1.45). Catalysed by carboxymethylenebutenolidase: KSE_67990, KSE_71020.
* 2-Hydroxy-2-hydropyrone-4,6-dicarboxylate <=> 2-Pyrone-4,6-dicarboxylate. 2-Hydroxy-2-hydropyrone-4,6-dicarboxylate + NAD+ <=> 2-Pyrone-4,6-dicarboxylate + NADH + H+ (R04278, EC 1.1.1.312). Catalysed by 2-hydroxy-4-carboxymuconate semialdehyde hemiacetal dehydrogenase: pcmB.
* 2-Pyrone-4,6-dicarboxylate <=> (1E)-4-Oxobut-1-ene-1,2,4-tricarboxylate. 2-Pyrone-4,6-dicarboxylate + H2O <=> (1E)-4-Oxobut-1-ene-1,2,4-tricarboxylate (R04277, EC 3.1.1.57). Catalysed by 2-pyrone-4,6-dicarboxylate lactonase: pcmC (KSE_75150).
* 2-Hydroxy-2-hydropyrone-4,6-dicarboxylate <=> 2-Pyrone-4,6-dicarboxylate. 2-Hydroxy-2-hydropyrone-4,6-dicarboxylate + NADP+ <=> 2-Pyrone-4,6-dicarboxylate + NADPH + H+ (R04279, EC 1.1.1.312). Catalysed by 2-hydroxy-4-carboxymuconate semialdehyde hemiacetal dehydrogenase: pcmB.
* 2,3,4,5-Tetrahydrodipicolinate <=> N-Succinyl-2-L-amino-6-oxoheptanedioate. Succinyl-CoA + 2,3,4,5-Tetrahydrodipicolinate + H2O <=> CoA + N-Succinyl-2-L-amino-6-oxoheptanedioate (R04365, EC 2.3.1.117). Catalysed by 2,3,4,5-tetrahydropyridine-2,6-dicarboxylate N-succinyltransferase: dapD (KSE_26510).
* N-Succinyl-LL-2,6-diaminoheptanedioate <=> N-Succinyl-2-L-amino-6-oxoheptanedioate. N-Succinyl-LL-2,6-diaminoheptanedioate + 2-Oxoglutarate <=> N-Succinyl-2-L-amino-6-oxoheptanedioate + L-Glutamate (R04475, EC 2.6.1.17). Catalysed by acetylornithine/N-succinyldiaminopimelate aminotransferase: argD (KSE_14880), KSE_20960; N-succinyldiaminopimelate aminotransferase: KSE_38330.
* 4-Carboxy-4-hydroxy-2-oxoadipate <=> (1E,3E)-4-Hydroxybuta-1,3-diene-1,2,4-tricarboxylate. 4-Carboxy-4-hydroxy-2-oxoadipate <=> (1E)-4-Oxobut-1-ene-1,2,4-tricarboxylate + H2O (R04478, EC 4.2.1.83). Catalysed by 4-oxalmesaconate hydratase: pcmD (KSE_75170).
* cis-4-Carboxymethylenebut-2-en-4-olide <=> 2-Maleylacetate. cis-4-Carboxymethylenebut-2-en-4-olide + H2O <=> 2-Maleylacetate (R03893, EC 3.1.1.45). Catalysed by carboxymethylenebutenolidase: KSE_67990, KSE_71020.
* Chloroacetaldehyde <=> Chloroacetic acid. Chloroacetaldehyde + NAD+ + H2O <=> Chloroacetic acid + NADH + H+ (R05286, EC 1.2.1.3). Catalysed by aldehyde dehydrogenase (NAD+): KSE_20400, KSE_30090.
* trans-3-Chloro-2-propene-1-ol <=> trans-3-Chloroallyl aldehyde. trans-3-Chloro-2-propene-1-ol + NAD+ <=> trans-3-Chloroallyl aldehyde + NADH + H+ (R05233, EC 1.1.1.1). Catalysed by S-(hydroxymethyl)glutathione dehydrogenase / alcohol dehydrogenase: KSE_01540, KSE_24060; acetaldehyde dehydrogenase / alcohol dehydrogenase: adhE; alcohol dehydrogenase, propanol-preferring: KSE_23240, adh.
* trans-3-Chloroallyl aldehyde <=> trans-3-Chloroacrylic acid. trans-3-Chloroallyl aldehyde + H2O <=> trans-3-Chloroacrylic acid + 2 H+ (R05237, EC 1.2.1.3). Catalysed by aldehyde dehydrogenase (NAD+): KSE_20400, KSE_30090.
* cis-3-Chloro-2-propene-1-ol <=> cis-3-Chloroallyl aldehyde. cis-3-Chloro-2-propene-1-ol + NAD+ <=> cis-3-Chloroallyl aldehyde + NADH + H+ (R05234, EC 1.1.1.1). Catalysed by S-(hydroxymethyl)glutathione dehydrogenase / alcohol dehydrogenase: KSE_01540, KSE_24060; acetaldehyde dehydrogenase / alcohol dehydrogenase: adhE; alcohol dehydrogenase, propanol-preferring: KSE_23240, adh.
* cis-3-Chloroallyl aldehyde <=> cis-3-Chloroacrylic acid. cis-3-Chloroallyl aldehyde + H2O <=> cis-3-Chloroacrylic acid + 2 H+ (R05238, EC 1.2.1.3). Catalysed by aldehyde dehydrogenase (NAD+): KSE_20400, KSE_30090.
* Benzoylacetyl-CoA <=> Benzoyl-CoA. Benzoylacetyl-CoA + CoA <=> Benzoyl-CoA + Acetyl-CoA (R05506, EC 2.3.1.16). Catalysed by acetyl-CoA acyltransferase: KSE_55070.
* 3-(3-Hydroxyphenyl)propanoic acid <=> 3-(2,3-Dihydroxyphenyl)propanoate. 3-(3-Hydroxyphenyl)propanoic acid + Oxygen + NADH + H+ <=> 3-(2,3-Dihydroxyphenyl)propanoate + H2O + NAD+ (R06786, EC 1.14.13.127). Catalysed by 3-(3-hydroxy-phenyl)propionate hydroxylase: KSE_53620.
* Phenylpropanoate <=> cis-3-(Carboxy-ethyl)-3,5-cyclo-hexadiene-1,2-diol. Phenylpropanoate + Oxygen + NADH + H+ <=> cis-3-(Carboxy-ethyl)-3,5-cyclo-hexadiene-1,2-diol + NAD+ (R06782, EC 1.14.12.19). Catalysed by 3-phenylpropionate/trans-cinnamate dioxygenase ferredoxin reductase component: KSE_18230; 3-phenylpropionate/trans-cinnamate dioxygenase ferredoxin component: KSE_55630.
* cis-2-Chloro-4-carboxymethylenebut-2-en-1,4-olide <=> 2-Chloromaleylacetate. cis-2-Chloro-4-carboxymethylenebut-2-en-1,4-olide + H2O <=> 2-Chloromaleylacetate (R05511, EC 3.1.1.45). Catalysed by carboxymethylenebutenolidase: KSE_67990, KSE_71020.
* trans-4-Carboxymethylenebut-2-en-4-olide <=> 2-Maleylacetate. trans-4-Carboxymethylenebut-2-en-4-olide + H2O <=> 2-Maleylacetate (R06838, EC 3.1.1.45). Catalysed by carboxymethylenebutenolidase: KSE_67990, KSE_71020.
* Urea-1-carboxylate <=> CO2. Urea-1-carboxylate + H2O <=> 2 CO2 + 2 Ammonia (R00005, EC 3.5.1.54). Catalysed by allophanate hydrolase: KSE_50740.
* 2,5-Dichloro-carboxymethylenebut-2-en-4-olide <=> 2,5-Dichloro-4-oxohex-2-enedioate. 2,5-Dichloro-carboxymethylenebut-2-en-4-olide + H2O <=> 2,5-Dichloro-4-oxohex-2-enedioate (R06835, EC 3.1.1.45). Catalysed by carboxymethylenebutenolidase: KSE_67990, KSE_71020.
* 1-Hydroxymethylnaphthalene <=> 1-Naphthaldehyde. 1-Hydroxymethylnaphthalene + NAD+ <=> 1-Naphthaldehyde + NADH + H+ (R06917, EC 1.1.1.1). Catalysed by S-(hydroxymethyl)glutathione dehydrogenase / alcohol dehydrogenase: KSE_01540, KSE_24060; acetaldehyde dehydrogenase / alcohol dehydrogenase: adhE; alcohol dehydrogenase, propanol-preferring: KSE_23240, adh.
* (2-Naphthyl)methanol <=> 2-Naphthaldehyde. (2-Naphthyl)methanol + NAD+ <=> 2-Naphthaldehyde + NADH + H+ (R06927, EC 1.1.1.1). Catalysed by S-(hydroxymethyl)glutathione dehydrogenase / alcohol dehydrogenase: KSE_01540, KSE_24060; acetaldehyde dehydrogenase / alcohol dehydrogenase: adhE; alcohol dehydrogenase, propanol-preferring: KSE_23240, adh.
* 2-Phenylacetamide <=> Phenylacetic acid. 2-Phenylacetamide + H2O <=> Phenylacetic acid + Ammonia (R02540, EC 3.5.1.4). Catalysed by amidase: KSE_10730.
* alpha-Oxo-benzeneacetic acid <=> Benzaldehyde. alpha-Oxo-benzeneacetic acid <=> Benzaldehyde + CO2 (R01764, EC 4.1.1.7). Catalysed by benzoylformate decarboxylase: KSE_00920t, KSE_66320, KSE_75300, KSE_75820t.
* Benzamide <=> Benzoate. Benzamide + H2O <=> Benzoate + Ammonia (R05590, EC 3.5.1.4). Catalysed by amidase: KSE_10730.
* Trinitrotoluene <=> 4-Hydroxylamino-2,6-dinitrotoluene. Trinitrotoluene + 2 NADPH + 2 H+ <=> 4-Hydroxylamino-2,6-dinitrotoluene + 2 NADP+ + H2O (R08014, EC 1.-.-.-). Catalysed by N-ethylmaleimide reductase: KSE_02490.
* Trinitrotoluene <=> 4-Hydroxylamino-2,6-dinitrotoluene. Trinitrotoluene + 2 NADH + 2 H+ <=> 4-Hydroxylamino-2,6-dinitrotoluene + 2 NAD+ + H2O (R08017, EC 1.-.-.-). Catalysed by N-ethylmaleimide reductase: KSE_02490.
* Trinitrotoluene <=> 2-Hydroxylamino-4,6-dinitrotoluene. Trinitrotoluene + 2 NADH + 2 H+ <=> 2-Hydroxylamino-4,6-dinitrotoluene + 2 NAD+ + H2O (R08042, EC 1.-.-.-). Catalysed by N-ethylmaleimide reductase: KSE_02490.
* 5-Fluoromuconolactone <=> 2-Maleylacetate. 5-Fluoromuconolactone + H2O <=> 2-Maleylacetate + Hydrofluoric acid (R08120, EC 3.1.1.45). Catalysed by carboxymethylenebutenolidase: KSE_67990, KSE_71020.
* 4-Fluoromuconolactone <=> 2-Maleylacetate. 4-Fluoromuconolactone + H2O <=> 2-Maleylacetate + Hydrofluoric acid (R08121, EC 3.1.1.45). Catalysed by carboxymethylenebutenolidase: KSE_67990, KSE_71020.
* 2,3,5-Trichlorodienelactone <=> 2,3,5-Trichloromaleylacetate. 2,3,5-Trichlorodienelactone + H2O <=> 2,3,5-Trichloromaleylacetate (R09136, EC 3.1.1.45). Catalysed by carboxymethylenebutenolidase: KSE_67990, KSE_71020.
* 3-Chloro-2-methyldienelactone <=> 3-Chloro-2-methylmaleylacetate. 3-Chloro-2-methyldienelactone + H2O <=> 3-Chloro-2-methylmaleylacetate (R09220, EC 3.1.1.45). Catalysed by carboxymethylenebutenolidase: KSE_67990, KSE_71020.
* 2-Chloro-5-methyl-cis-dienelactone <=> 2-Chloro-5-methylmaleylacetate. 2-Chloro-5-methyl-cis-dienelactone + H2O <=> 2-Chloro-5-methylmaleylacetate (R09222, EC 3.1.1.45). Catalysed by carboxymethylenebutenolidase: KSE_67990, KSE_71020.
* Gallate <=> (1E)-4-Oxobut-1-ene-1,2,4-tricarboxylate. Gallate + Oxygen <=> (1E)-4-Oxobut-1-ene-1,2,4-tricarboxylate (R09565, EC 1.13.11.57). Catalysed by gallate dioxygenase: pcmA (KSE_75140).
* Methanesulfonic acid <=> Sulfite. Methanesulfonic acid + Reduced FMN + Oxygen <=> FMN + Sulfite + H2O + Formaldehyde (R10206, EC 1.14.14.34, 1.14.14.5). Catalysed by FMN reductase: KSE_29530, KSE_61300; alkanesulfonate monooxygenase: KSE_06850, ssuD1 (KSE_06880), KSE_13180, KSE_13620, KSE_49780, KSE_62920, ssuD2 (KSE_70190).
* 2-Aminoethylphosphonate <=> Phosphonoacetaldehyde. 2-Aminoethylphosphonate + Oxygen + H2O <=> Phosphonoacetaldehyde + Ammonia + Hydrogen peroxide (R13389, EC 1.5.3.27). Catalysed by 2-(methylaminoethyl)phosphonate oxidase: KSE_55880.
* 3,24-Dioxocholest-4-en-26-oyl-CoA <=> 3-Oxochol-4-en-24-oyl-CoA. 3,24-Dioxocholest-4-en-26-oyl-CoA + CoA <=> 3-Oxochol-4-en-24-oyl-CoA + Propanoyl-CoA (R13467, EC 2.3.1.16). Catalysed by acetyl-CoA acyltransferase: KSE_55070.
* 3,22-Dioxochol-4-en-24-oyl-CoA <=> 3-Oxopregnene-20-carboxyl-CoA. 3,22-Dioxochol-4-en-24-oyl-CoA + CoA <=> 3-Oxopregnene-20-carboxyl-CoA + Acetyl-CoA (R13471, EC 2.3.1.16). Catalysed by acetyl-CoA acyltransferase: KSE_55070.
* (2E)-3-[(3aS,4S,5R,7aS)-5-Hydroxy-7a-methyl-1-oxooctahydro-1H-inden-4-yl]prop-2-enoyl-CoA <=> 3-[(3aS,4S,5R,7aS)-5-Hydroxy-7a-methyl-1-oxooctahydro-1H-inden-4-yl]-3-hydroxypropanoyl-CoA. (2E)-3-[(3aS,4S,5R,7aS)-5-Hydroxy-7a-methyl-1-oxooctahydro-1H-inden-4-yl]prop-2-enoyl-CoA + H2O <=> 3-[(3aS,4S,5R,7aS)-5-Hydroxy-7a-methyl-1-oxooctahydro-1H-inden-4-yl]-3-hydroxypropanoyl-CoA (R13477, EC 4.2.1.-). Catalysed by enoyl-CoA hydratase: KSE_64170, KSE_74050, KSE_74850.
* 3-[(3aS,4S,5R,7aS)-5-Hydroxy-7a-methyl-1-oxooctahydro-1H-inden-4-yl]-3-oxopropanoyl-CoA <=> (3aS,4S,5R,7aS)-5-Hydroxy-7a-methyl-1-oxooctahydro-1H-indene-4-carboxyl-CoA + Acetyl-CoA. 3-[(3aS,4S,5R,7aS)-5-Hydroxy-7a-methyl-1-oxooctahydro-1H-inden-4-yl]-3-oxopropanoyl-CoA + CoA <=> (3aS,4S,5R,7aS)-5-Hydroxy-7a-methyl-1-oxooctahydro-1H-indene-4-carboxyl-CoA + Acetyl-CoA (R13479, EC 2.3.1.16). Catalysed by acetyl-CoA acyltransferase: KSE_55070.
* 9-Carboxy-6-methyl-3,7-dioxononanoyl-CoA <=> 7-Carboxy-4-methyl-5-oxoheptanoyl-CoA. 9-Carboxy-6-methyl-3,7-dioxononanoyl-CoA + CoA <=> 7-Carboxy-4-methyl-5-oxoheptanoyl-CoA + Acetyl-CoA (R13483, EC 2.3.1.16). Catalysed by acetyl-CoA acyltransferase: KSE_55070.
* Guanidine <=> Carboxyguanidine. ATP + Guanidine + HCO3- <=> ADP + Orthophosphate + Carboxyguanidine (R13626, EC 6.3.4.26). Catalysed by urea/guanidine carboxylase: KSE_50750.
* Carboxyguanidine <=> Urea-1-carboxylate. Carboxyguanidine + H2O <=> Urea-1-carboxylate + Ammonia (R13628, EC 3.5.1.140). Catalysed by carboxyguanidine deiminase: KSE_50770; carboxyguanidine deiminase: KSE_50760.

[Other genes on the map]
* KSE_18920: putative alpha-methylacyl-CoA racemase [K01796; EC 5.1.99.4]

[Modules complete in this genome]
* Pentose phosphate pathway (Pentose phosphate cycle) (M00004)
* Pentose phosphate pathway, oxidative phase, glucose-6P => ribulose-5P (M00006)
* Pentose phosphate pathway, non-oxidative phase, fructose-6P => ribose-5P (M00007)
* Assimilatory sulfate reduction, sulfate => H2S (M00176)
* Phosphate acetyltransferase-acetate kinase pathway, acetyl-CoA => acetate (M00579)
* CAM (Crassulacean acid metabolism), dark (M00168)

[Related pathways]
* Glycolysis / Gluconeogenesis; Citrate cycle (TCA cycle); Pentose phosphate pathway; Fructose and mannose metabolism; Ascorbate and aldarate metabolism; Purine metabolism; Glycine, serine and threonine metabolism; Lysine biosynthesis; Lysine degradation; Tyrosine metabolism; Phenylalanine metabolism; Chlorocyclohexane and chlorobenzene degradation; Benzoate degradation; Fluorobenzoate degradation; Phosphonate and phosphinate metabolism; Inositol phosphate metabolism; Pyruvate metabolism; Dioxin degradation; Xylene degradation; Toluene degradation; Chloroalkane and chloroalkene degradation; Naphthalene degradation; Aminobenzoate degradation; Glyoxylate and dicarboxylate metabolism; Nitrotoluene degradation; Styrene degradation; Methane metabolism; Carbon fixation by Calvin cycle; Other carbon fixation pathways; Vitamin B6 metabolism; Nicotinate and nicotinamide metabolism; Atrazine degradation; Pinene, camphor and geraniol degradation; Nitrogen metabolism; Sulfur metabolism; Caprolactam degradation
